Glutamate metabolism in Escherichia coli O176:H45 (genome 2810408.4)
Subsystem of BiGGr 2810408_4, a genome-scale metabolic model of Escherichia coli O176:H45 (genome 2810408.4). It holds 4 reactions and 6 genes.
The model file names no subsystems; reactions are grouped by the subsystem or pathway that their identifiers have in BiGG, VMH, KEGG or MetaCyc, so a group may be only a fragment of its pathway.

1. glutaminase (GLUNpp), EC 1.4.1.13, 1.4.7.1, 3.5.1.2
   L-glutamine + water => L-glutamate(1-) + ammonium  (periplasm)
   Genes: GBDBDDFG_00793

2. Glutamate Decarboxylase (GLUDC), EC 4.1.1.15
   L-glutamate(1-) + hydron => gamma-aminobutyric acid + carbon dioxide  (cytosol)
   Genes: GBDBDDFG_00192 or GBDBDDFG_02274

3. glutamate synthase (NADPH) (GLUSy), EC 1.4.1.13
   2-oxoglutarate(2-) + L-glutamine + hydron + NADPH(4-) => 2 L-glutamate(1-) + NADP(3-)  (cytosol)
   Genes: GBDBDDFG_00497 and GBDBDDFG_00498

4. glutamine synthetase (GLNS), EC 6.3.1.2
   ATP(4-) + L-glutamate(1-) + ammonium => ADP(3-) + L-glutamine + hydron + hydrogenphosphate  (cytosol)
   Genes: GBDBDDFG_04255